Model Exported from COBRA Toolbox (Rimmi-K/chkn26): Cholesterol metabolism
Organism: an organism or community that the file does not name
18 reactions and 14 genes.
The model file names no subsystems; reactions are grouped by the subsystem or pathway that their identifiers have in BiGG, VMH, KEGG or MetaCyc, so a group may be only a fragment of its pathway.

1. Farnesyl-diphosphate:farnesyl-diphosphate farnesyltransferase Biosynthesis of steroids EC:2.5.1.21 (r0170)
   2 Farnesyl diphosphate -> presqualene diphosphate(3-) + Diphosphate  (endoplasmic Reticulum)
   Genes: G_422038

2. Presqualene diphosphate:farnesyl-diphosphate farnesyltransferase Biosynthesis of steroids EC:2.5.1.21 (r0575)
   presqualene diphosphate(3-) + H+ + NADPH -> NADP+ + Diphosphate + squalene  (endoplasmic Reticulum)
   Genes: G_422038
   Rhea 22232, 22233

3. Squalene epoxidase, endoplasmic reticular (NADP) (SQLEr), EC 1.14.14.17
   H+ + NADPH + O2 + squalene -> (S)-2,3-epoxysqualene + H2O + NADP+  (endoplasmic Reticulum)
   Genes: G_420335

4. Lanosterol,NADPH:oxygen oxidoreductase (14-methyl cleaving) Biosynthesis of steroids EC:1.14.13.70 (r0781)
   2 H+ + lanosterol + 3 NADPH + 3 O2 <-> 4,4-dimethyl-5alpha-cholesta-8,14,24-trien-3beta-ol + Formate + 4 H2O + 3 NADP+  (endoplasmic Reticulum)
   Genes: G_420548

5. delta24-sterol reductase Biosynthesis of steroids EC:1.3.1.72 (r1380)
   H+ + NADPH + zymosterol <-> NADP+ + 5alpha-cholest-8-en-3beta-ol  (endoplasmic Reticulum)
   Genes: G_424661
   Rhea 36399, 36400; KEGG R07498

6. 3-beta-hydroxysteroid-delta(8),delta(7)-isomerase (EBP2r), EC 5.3.3.5
   5alpha-cholest-8-en-3beta-ol -> 5alpha-cholest-7-en-3beta-ol  (endoplasmic Reticulum)
   Genes: G_100857622
   Rhea 15281, 15282; KEGG R03353

7. lanosterol D24-reductase Biosynthesis of steroids EC:1.3.1.72 (r0783)
   5alpha-cholest-7-en-3beta-ol + NADP+ <-> 5alpha-cholesta-7,24-dien-3beta-ol + H+ + NADPH  (endoplasmic Reticulum)
   Genes: G_424661
   Rhea 13685, 13686; KEGG R05703

8. Lathosterol oxidase (LSTO1r), EC 1.14.19.20
   5alpha-cholesta-7,24-dien-3beta-ol + H+ + NADPH + O2 -> 7-dehydrodesmosterol + 2 H2O + NADP+  (endoplasmic Reticulum)
   Genes: G_100857756

9. hydroxysteroid (17-beta) dehydrogenase 7  Biosynthesis of steroids EC:1.1.1.270 (r1135)
   3-Keto-4-methylzymosterol + 3 H+ + NADP+ <-> 4alpha-Methylzymosterol + NADPH  (endoplasmic Reticulum)
   Genes: G_424367

10. RE3136 (RE3136C), EC 5.3.3.5
   cholesta-8(9)-en-3beta-ol <-> 5alpha-cholest-7-en-3beta-ol  (cytosol)
   Genes: G_100857622
   Rhea 15281, 15282; KEGG R03353

11. 7-dehydrocholesterol reductase (DHCR72r), EC 1.3.1.21
   cholesta-5,7-dien-3beta-ol + H+ + NADPH -> cholesterol + NADP+  (endoplasmic Reticulum)
   Genes: G_422982

12. sterol O-acyltransferase (acyl-Coenzyme A: cholesterol acyltransferase) 1 (SOAT11r), EC 2.3.1.26
   R group 1 Coenzyme A + cholesterol -> CoA + cholesterol ester  (endoplasmic Reticulum)
   Genes: G_424424

13. sterol O-acyltransferase (acyl-Coenzyme A: cholesterol acyltransferase) 1 (SOAT12r), EC 2.3.1.26
   R group 2 Coenzyme A + cholesterol -> CoA + cholesterol ester  (endoplasmic Reticulum)
   Genes: G_424424

14. (R)-Mevalonate:NADP+ oxidoreductase (CoA acylating) Biosynthesis of steroids EC:1.1.1.34 (r0488)
   CoA + (R)-mevalonate + 2 NADP+ <-> 2 H+ + Hydroxymethylglutaryl-CoA + 2 NADPH  (cytosol)
   Genes: G_395145
   Rhea 15989, 15990; KEGG R02082

15. farnesyltranstransferase (FRTT), EC 2.5.1.29
   Farnesyl diphosphate + Isopentenyl diphosphate -> 2-trans,6-trans,10-trans-geranylgeranyl diphosphate(3-) + Diphosphate  (cytosol)
   Genes: G_427092

16. cholesterol monooxygenase (P450SCC1m), EC 1.14.15.6
   cholesterol + H+ + NADPH + O2 <-> 20-hydroxycholesterol + H2O + NADP+  (mitochondria)

17. Hydroxymethylglutaryl CoA synthase (ir) (HMGCOASim), EC 2.3.3.10
   Acetoacetyl-CoA + Acetyl-CoA + H2O -> CoA + H+ + Hydroxymethylglutaryl-CoA  (mitochondria)
   Genes: G_424380
   Rhea 10188, 10189; KEGG R01978

18. hydroxymethylglutaryl-CoA lyase (HMGLm), EC 4.1.3.4
   Hydroxymethylglutaryl-CoA -> acetoacetate + Acetyl-CoA  (mitochondria)
   Genes: G_396316 or G_421886
   Rhea 24404, 24405; KEGG R01360

Genes: G_424380, G_422038, G_420335, G_424661, G_420548, G_424367, G_100857622, G_100857756, G_422982, G_424424, G_396316, G_421886, G_395145, G_427092